AGORA2 Campylobacter jejuni subsp jejuni 1336: Pyrimidine synthesis
Organism: Campylobacter jejuni subsp jejuni 1336
12 reactions and 13 genes.

reaction | equation | compartment | EC | gene rule | PMID
Carbamoyl-Phosphate Synthase (Glutamine-Hydrolysing) | 2 ATP + L-glutamine + H2O + Bicarbonate -> 2 ADP + Carbamoyl phosphate + L-glutamate + 2 H+ + phosphate | cytosol | 6.3.5.5 | 683082.3.1140_4.peg or 683082.3.1451_1.peg | -
aspartate carbamoyltransferase | L-aspartate + Carbamoyl phosphate -> N-Carbamoyl-L-aspartate + H+ + phosphate | cytosol | 2.1.3.2 | 683082.3.737_5.peg | -
Dihydroorotase | (S)-dihydroorotate + H2O <-> N-Carbamoyl-L-aspartate + H+ | cytosol | 3.5.2.3 | 683082.3.1433_6.peg | -
CTP Synthase (Glutamine) | ATP + L-glutamine + H2O + UTP -> ADP + CTP + L-glutamate + 2 H+ + phosphate | cytosol | 6.3.4.2 | 683082.3.70_19.peg | -
dihydoorotic acid dehydrogenase (quinone8) | (S)-dihydroorotate + Ubiquinone-8 -> Orotate + Ubiquinol-8 | cytosol | 1.3.5.2 | 683082.3.223_7.peg | -
Orotidine-5-phosphate pyrophosphate phosphoribosyltransferase | Orotate + 5-Phospho-alpha-D-ribose 1-diphosphate -> Orotidine 5-phosphate + Diphosphate | cytosol | 2.4.2.10 | 683082.3.1408_13.peg | -
Orotidine-5-Phosphate Decarboxylase | H+ + Orotidine 5-phosphate -> CO2 + UMP | cytosol | 4.1.1.23 | 683082.3.1557_14.peg | -
dihydroorotic acid (menaquinone-8) | (S)-dihydroorotate + Menaquinone 8 -> Menaquinol 8 + Orotate | cytosol | 1.3.5.2 | 683082.3.223_7.peg | -
Uridine Kinase (ATP:Uridine) | ATP + Uridine -> ADP + H+ + UMP | cytosol | 2.7.1.213, 2.7.1.48 | WP_002862083.1 | -
uridine kinase (GTP:Uridine) | GTP + Uridine -> GDP + H+ + UMP | cytosol | 2.7.1.48 | WP_002862083.1 | -
uridine kinase (ITP:Uridine) | ITP(3-) + Uridine -> H+ + IDP(3-) + UMP | cytosol | 2.7.1.48 | WP_002862083.1 | -
yUMP synthetase | alpha-D-Ribose 5-phosphate + uracil <-> H2O + Pseudouridine 5-phosphate | cytosol | 4.2.1.70 | (C1336_RS02580 and C1336_RS04355) or (C1336_RS01745 and unknown genes and WP_002860834.1 and unknown genes | -

Genes: 683082.3.737_5.peg, 683082.3.1140_4.peg, 683082.3.1451_1.peg, 683082.3.70_19.peg, 683082.3.223_7.peg, 683082.3.1433_6.peg, 683082.3.1557_14.peg, 683082.3.1408_13.peg, WP_002862083.1, C1336_RS02580, C1336_RS04355, C1336_RS01745, WP_002860834.1